Tryptophan metabolism in Rudanella lutea DSM 19387
Subsystem of AGORA 1.03 Rudanella lutea DSM 19387, a genome-scale metabolic model of Rudanella lutea DSM 19387. It holds 11 reactions and 15 genes.

1. Acetyl Coenzyme A C-Acetyltransferase (ACACT1r), EC 2.3.1.9
   2 Acetyl-CoA <=> Acetoacetyl-CoA + Coenzyme A  (cytosol)
   Genes: (g.29244.CDS.4 or g.29244.CDS.2378 or g.29244.CDS.2032) or (g.29244.CDS.4 or g.29244.CDS.2378 or g.29244.CDS.788 or g.29244.CDS.2032)

2. anthranilate synthase (ANS), EC 4.1.3.27
   chorismate + L-glutamine => anthranilate + L-glutamate(1-) + proton + pyruvate  (cytosol)
   Genes: 1089547.3.peg.2634 or 1089547.3.peg.2635

3. anthranilate phosphoribosyltransferase (ANPRT), EC 2.4.2.18
   anthranilate + 5-Phospho-alpha-D-ribose 1-diphosphate => Diphosphate + N-(5-Phospho-D-ribosyl)anthranilate  (cytosol)
   Genes: 1089547.3.peg.2633

4. phosphoribosylanthranilate isomerase (PRAI), EC 5.3.1.24
   N-(5-Phospho-D-ribosyl)anthranilate <=> 1-(2-Carboxyphenylamino)-1-deoxy-D-ribulose 5-phosphate  (cytosol)
   Genes: 1089547.3.peg.2631 or 1089547.3.peg.4686 or 1089547.3.peg.662

5. indole-3-glycerol-phosphate synthase (IGPS), EC 4.1.1.48
   1-(2-Carboxyphenylamino)-1-deoxy-D-ribulose 5-phosphate + proton => C-(3-Indolyl)-glycerol 3-phosphate + carbon dioxide + Water  (cytosol)
   Genes: 1089547.3.peg.2632

6. tryptophan synthase (indoleglycerol phosphate) (TRPS1), EC 4.2.1.20
   C-(3-Indolyl)-glycerol 3-phosphate + L-serine => Glyceraldehyde 3-phosphate + Water + L-tryptophan  (cytosol)
   Genes: 1089547.3.peg.2629 or 1089547.3.peg.2630

7. L-Tryptophan:Oxygen 2, 3-Oxidoreductase (Decyclizing) (TRPO2), EC 1.13.11.11, 1.13.11.52
   O2 + L-tryptophan => N-formyl-L-kynurenine  (cytosol)
   Genes: g.29244.CDS.48 or g.29244.CDS.48

8. tryptophan synthase (indoleglycerol phosphate) (TRPS3), EC 4.1.2.8, 4.2.1.20
   C-(3-Indolyl)-glycerol 3-phosphate => Glyceraldehyde 3-phosphate + Indole  (cytosol)
   Genes: 1089547.3.peg.2629 or 1089547.3.peg.2630

9. tryptophan synthase (indole) (TRPS2), EC 4.2.1.122, 4.2.1.20
   Indole + L-serine => Water + L-tryptophan  (cytosol)
   Genes: 1089547.3.peg.2629 or 1089547.3.peg.2630

10. anthranilate synthase 2 (ANS2), EC 4.1.3.27
   chorismate + Ammonium => anthranilate + Water + proton + pyruvate  (cytosol)
   Genes: 1089547.3.peg.2634 or 1089547.3.peg.2635

11. 3-Hydroxy-L-Kynurenine Hydrolase (HKYNH), EC 3.7.1.3
   Water + 3-hydroxy-L-kynurenine => 3-hydroxyanthranilate + L-alanine  (cytosol)
   Genes: g.29244.CDS.1376

Genes: g.29244.CDS.4, g.29244.CDS.2378, g.29244.CDS.2032, g.29244.CDS.788, 1089547.3.peg.2633, 1089547.3.peg.2634, 1089547.3.peg.2635, g.29244.CDS.1376, 1089547.3.peg.2632, 1089547.3.peg.2631, 1089547.3.peg.4686, 1089547.3.peg.662, g.29244.CDS.48, 1089547.3.peg.2629, 1089547.3.peg.2630